Polyketide sugar unit biosynthesis in Acidithiobacillus caldus (strain SM-1)
Subsystem of Path2Models BMID000000141168, a genome-scale metabolic model of Acidithiobacillus caldus (strain SM-1). It holds 4 reactions and 8 genes.
The model assigns no subsystems; reactions are grouped by the KEGG pathway of their KEGG reaction, so a group may be only a fragment of its pathway. Arrows are two-way because the pipeline did not curate directions.

reaction | equation | compartment | EC | gene rule | PMID
dTDP-6-deoxy-L-talose:NADP+ 4-oxidoreductase | H(+) + dTDP-4-dehydro-6-deoxy-L-mannose(2-) + NADPH <-> NADP(+) + dTDP-6-deoxy-beta-L-mannose | intracellular | 1.1.1.133, 1.1.1.134 | rfbD or MetaCyc_GJBS_389_MONOMER | -
dTDP-4-dehydro-6-deoxy-D-glucose 3,5-epimerase | dTDP-4-dehydro-6-deoxy-L-mannose(2-) <-> dTDP-4-dehydro-6-deoxy-alpha-D-glucose | intracellular | 5.1.3.13 | rfbC or MetaCyc_GJBS_392_MONOMER | -
dTDPglucose 4,6-hydro-lyase | H2O + dTDP-4-dehydro-6-deoxy-alpha-D-glucose <-> dTDP-alpha-D-glucose | intracellular | 4.2.1.46 | rfbB or MetaCyc_GJBS_388_MONOMER | -
dTTP:alpha-D-glucose-1-phosphate thymidylyltransferase | H(+) + diphosphate(3-) + dTDP-alpha-D-glucose <-> H(+) + dTTP(3-) + alpha-D-glucose 1-phosphate(2-) | intracellular | 2.7.7.24, 2.7.7.33 | rfbA or MetaCyc_GJBS_393_MONOMER | -

Genes: rfbD, MetaCyc_GJBS_389_MONOMER, rfbC, MetaCyc_GJBS_392_MONOMER, rfbB, MetaCyc_GJBS_388_MONOMER, rfbA, MetaCyc_GJBS_393_MONOMER